B3R18 (sirno/niche_expansion_data): Threonine and Lysine Metabolism
Organism: an organism or community that the file does not name
13 reactions and 15 genes.
The model file names no subsystems; reactions are grouped by the subsystem or pathway that their identifiers have in BiGG, VMH, KEGG or MetaCyc, so a group may be only a fragment of its pathway.

1. Aspartate kinase (ASPK), EC 2.7.2.4
   L-Aspartate + ATP <-> 4-Phospho-L-aspartate + ADP  (cytosol)
   Genes: SEED_fig_6666666_289155_peg_1326 or SEED_fig_6666666_289155_peg_3596

2. Aspartate-semialdehyde dehydrogenase (ASAD), EC 1.2.1.11
   L-Aspartate 4-semialdehyde + NADP+ + Phosphate <-> 4-Phospho-L-aspartate + H+ + NADPH  (cytosol)
   Genes: SEED_fig_6666666_289155_peg_1148

3. L-allo-threonine dehydrogenase (ATHRDHr), EC 1.1.1.381
   L-Allo-threonine + NADP+ <-> L-2-Amino-3-oxobutanoate + H+ + NADPH  (cytosol)
   Genes: SEED_fig_6666666_289155_peg_1179

4. Homoserine dehydrogenase (NADPH) (HSDy), EC 1.1.1.3
   L-Homoserine + NADP+ <-> L-Aspartate 4-semialdehyde + H+ + NADPH  (cytosol)
   Genes: SEED_fig_6666666_289155_peg_3596

5. Dihydrodipicolinate synthase (DHDPS)
   L-Aspartate 4-semialdehyde + Pyruvate -> 2,3-Dihydrodipicolinate + H+ + 2 H2O  (cytosol)
   Genes: SEED_fig_6666666_289155_peg_2614 or SEED_fig_6666666_289155_peg_3214

6. Dihydrodipicolinate reductase (NADPH) (DHDPRy), EC 1.3.1.26
   2,3-Dihydrodipicolinate + H+ + NADPH -> NADP+ + 2,3,4,5-Tetrahydrodipicolinate  (cytosol)
   Genes: SEED_fig_6666666_289155_peg_2212

7. Tetrahydrodipicolinate succinylase (THDPS), EC 2.3.1.117
   H2O + Succinyl-CoA + 2,3,4,5-Tetrahydrodipicolinate -> CoA + N-Succinyl-2-L-amino-6-oxoheptanedioate  (cytosol)
   Genes: SEED_fig_6666666_289155_peg_3908

8. Succinyldiaminopimelate transaminase (SDPTA), EC 2.6.1.17
   2-Oxoglutarate + N-Succinyl-LL-2,6-diaminoheptanedioate <-> L-Glutamate + N-Succinyl-2-L-amino-6-oxoheptanedioate  (cytosol)
   Genes: SEED_fig_6666666_289155_peg_3470

9. Homoserine kinase (HSK), EC 2.7.1.39
   ATP + L-Homoserine -> ADP + H+ + O-Phospho-L-homoserine  (cytosol)
   Genes: SEED_fig_6666666_289155_peg_3597

10. Threonine synthase (THRS), EC 4.2.3.1
   H2O + O-Phospho-L-homoserine -> Phosphate + L-Threonine  (cytosol)
   Genes: SEED_fig_6666666_289155_peg_1042 or SEED_fig_6666666_289155_peg_3598

11. Succinyl-diaminopimelate desuccinylase (SDPDS), EC 3.5.1.18
   H2O + N-Succinyl-LL-2,6-diaminoheptanedioate -> LL-2,6-Diaminoheptanedioate + Succinate  (cytosol)
   Genes: SEED_fig_6666666_289155_peg_1424

12. Diaminopimelate epimerase (DAPE), EC 5.1.1.7
   LL-2,6-Diaminoheptanedioate <-> Meso-2,6-Diaminoheptanedioate  (cytosol)
   Genes: SEED_fig_6666666_289155_peg_2638

13. Diaminopimelate decarboxylase (DAPDC), EC 4.1.1.20
   Meso-2,6-Diaminoheptanedioate + H+ -> CO2 + L-Lysine  (cytosol)
   Genes: SEED_fig_6666666_289155_peg_3870

Genes: SEED_fig_6666666_289155_peg_1148, SEED_fig_6666666_289155_peg_1326, SEED_fig_6666666_289155_peg_3596, SEED_fig_6666666_289155_peg_1179, SEED_fig_6666666_289155_peg_3870, SEED_fig_6666666_289155_peg_2638, SEED_fig_6666666_289155_peg_2212, SEED_fig_6666666_289155_peg_2614, SEED_fig_6666666_289155_peg_3214, SEED_fig_6666666_289155_peg_3597, SEED_fig_6666666_289155_peg_1424, SEED_fig_6666666_289155_peg_3470, SEED_fig_6666666_289155_peg_3908, SEED_fig_6666666_289155_peg_1042, SEED_fig_6666666_289155_peg_3598